Wigglesworthia glossinidia endosymbiont of Glossina brevipalpis SEED model (ModelSEED/ProjectNotebooks): Glycolysis and Gluconeogenesis
Organism: Wigglesworthia glossinidia endosymbiont of Glossina brevipalpis
5 reactions and 5 genes.

- NAD + Phosphate + Glyceraldehyde3-phosphate <-> NADH + 1,3-Bisphospho-D-glycerate in the cytosol. D-Glyceraldehyde-3-phosphate:NAD+ oxidoreductase(phosphorylating) (EC 1.2.1.12), encoded by peg.106.
- ATP + H+ + 3-Phosphoglycerate <-> ADP + 1,3-Bisphospho-D-glycerate in the cytosol. ATP:3-phospho-D-glycerate 1-phosphotransferase (EC 2.7.2.3), encoded by peg.303.
- 2-Phospho-D-glycerate <-> 3-Phosphoglycerate in the cytosol. 2-Phospho-D-glycerate 2,3-phosphomutase (EC 5.4.2.1), encoded by peg.216.
- 2-Phospho-D-glycerate <-> H2O + Phosphoenolpyruvate in the cytosol. 2-Phospho-D-glycerate hydro-lyase (EC 4.2.1.11), encoded by peg.351.
- H2O + D-fructose-1,6-bisphosphate -> Phosphate + H+ + D-fructose-6-phosphate in the cytosol. D-Fructose-1,6-bisphosphate 1-phosphohydrolase (EC 3.1.3.11), encoded by peg.477.

Genes: peg.106, peg.216, peg.303, peg.351, peg.477